A KEGG organism pathway
Organism: Blastococcus montanus (Prokaryotes > Bacteria > Actinomycetota > Blastococcus)
Projected from a reference pathway through KEGG orthologs, so not all of it need apply to this organism.
Only part of this genome's gene assignments is listed here. (part 2 of 4)

Reaction sequence 23 (genes listed for only part of it)
1. IMP <=> N6-(1,2-Dicarboxyethyl)-AMP. Reaction R01135.
2. N6-(1,2-Dicarboxyethyl)-AMP <=> AMP. N6-(1,2-Dicarboxyethyl)-AMP <=> Fumarate + AMP (R01083, EC 4.3.2.2). Catalysed by adenylosuccinate lyase: purB.
3. AMP => ADP. Reaction R00127 or R00333.
4. ADP <=> ATP. ATP + NDP <=> ADP + Nucleoside triphosphate (R00331, EC 2.7.4.6). Catalysed by nucleoside-diphosphate kinase: ndk (ABDB74_06230).

Reaction sequence 24
1. L-Serine + L-Homocysteine <=> L-Cystathionine. L-Serine + L-Homocysteine <=> L-Cystathionine + H2O (R01290, EC 4.2.1.22). Catalysed by cystathionine beta-synthase: ABDB74_16595.
2. L-Cystathionine <=> L-Cysteine. L-Cystathionine + H2O <=> L-Cysteine + Ammonia + 2-Oxobutanoate (R01001, EC 4.4.1.1). Catalysed by cystathionine gamma-lyase: ABDB74_15725.

Reaction sequence 25 (genes listed for only part of it)
1. L-Glutamate <=> L-Glutamyl 5-phosphate. ATP + L-Glutamate <=> ADP + L-Glutamyl 5-phosphate (R00239, EC 2.7.2.11). Catalysed by glutamate 5-kinase: proB (ABDB74_06275).
2. L-Glutamyl 5-phosphate <=> L-Glutamate 5-semialdehyde. Reaction R03313.
3. L-Glutamate 5-semialdehyde <=> (S)-1-Pyrroline-5-carboxylate. L-Glutamate 5-semialdehyde <=> (S)-1-Pyrroline-5-carboxylate + H2O (R03314). Non-enzymatic.
4. (S)-1-Pyrroline-5-carboxylate <=> L-Proline. L-Proline + NADP+ <=> (S)-1-Pyrroline-5-carboxylate + NADPH + H+ (R01251, EC 1.5.1.2). Catalysed by pyrroline-5-carboxylate reductase: proC (ABDB74_18515).

Reaction sequence 26 (genes listed for only part of it)
1. D-Glucose 1-phosphate <=> dTDP-glucose. dTTP + D-Glucose 1-phosphate <=> Diphosphate + dTDP-glucose (R02328, EC 2.7.7.24). Catalysed by glucose-1-phosphate thymidylyltransferase: rfbA (ABDB74_17215).
2. dTDP-glucose <=> dTDP-4-oxo-6-deoxy-D-glucose. dTDP-glucose <=> dTDP-4-oxo-6-deoxy-D-glucose + H2O (R06513, EC 4.2.1.46). Catalysed by dTDP-glucose 4,6-dehydratase: ABDB74_01850.
3. dTDP-4-oxo-6-deoxy-D-glucose <=> dTDP-4-dehydro-beta-L-rhamnose. Reaction R06514.
4. dTDP-4-dehydro-beta-L-rhamnose <=> dTDP-L-rhamnose. Reaction R02777.

Reaction sequence 27 (genes listed for only part of it)
1. D-Fructose 6-phosphate <=> D-Mannose 6-phosphate. D-Mannose 6-phosphate <=> D-Fructose 6-phosphate (R00772, EC 5.3.1.8). Catalysed by mannose-6-phosphate isomerase: manA (ABDB74_17150).
2. D-Mannose 6-phosphate <=> D-Mannose 1-phosphate (R01818, EC 5.4.2.8). Catalysed by phosphomannomutase: ABDB74_17485.
3. D-Mannose 1-phosphate <=> GDP-mannose. Reaction R00885.

Reaction sequence 28 (genes listed for only part of it)
1. L-Leucine <=> 4-Methyl-2-oxopentanoate. L-Leucine + 2-Oxoglutarate <=> 4-Methyl-2-oxopentanoate + L-Glutamate (R01090, EC 2.6.1.42). Catalysed by branched-chain amino acid aminotransferase: ABDB74_14940.
2. 4-Methyl-2-oxopentanoate + Enzyme N6-(lipoyl)lysine => [Dihydrolipoyllysine-residue (2-methylpropanoyl)transferase] S-(3-methylbutanoyl)dihydrolipoyllysine. 4-Methyl-2-oxopentanoate + Thiamin diphosphate <=> 3-Methyl-1-hydroxybutyl-ThPP + CO2 (R07601, EC 1.2.4.4). Catalysed by 2-oxoisovalerate dehydrogenase E1 component subunit alpha: pdhA (ABDB74_19430). Then: 3-Methyl-1-hydroxybutyl-ThPP + Enzyme N6-(lipoyl)lysine <=> [Dihydrolipoyllysine-residue (2-methylpropanoyl)transferase] S-(3-methylbutanoyl)dihydrolipoyllysine + Thiamin diphosphate (R07602, EC 1.2.4.4). Catalysed by 2-oxoisovalerate dehydrogenase E1 component subunit alpha: pdhA.
3. [Dihydrolipoyllysine-residue (2-methylpropanoyl)transferase] S-(3-methylbutanoyl)dihydrolipoyllysine <=> 3-Methylbutanoyl-CoA + Enzyme N6-(dihydrolipoyl)lysine. Reaction R04097.
4. Enzyme N6-(dihydrolipoyl)lysine <=> Enzyme N6-(lipoyl)lysine. Reaction R07618 (lpdA), as in step 3 of reaction sequence 9.
5. From the product of step 3: 3-Methylbutanoyl-CoA <=> 3-Methylcrotonyl-CoA. 3-Methylbutanoyl-CoA + FAD <=> 3-Methylcrotonyl-CoA + FADH2 (R04095, EC 1.3.8.7). Catalysed by acyl-CoA dehydrogenase: ABDB74_10165, ABDB74_14155.
6. 3-Methylcrotonyl-CoA <=> 3-Methylglutaconyl-CoA. ATP + 3-Methylcrotonyl-CoA + HCO3- <=> ADP + Orthophosphate + 3-Methylglutaconyl-CoA (R04138, EC 6.4.1.4). Catalysed by 3-methylcrotonyl-CoA carboxylase beta subunit: ABDB74_05585.
7. 3-Methylglutaconyl-CoA <=> (S)-3-Hydroxy-3-methylglutaryl-CoA. Reaction R02085.
8. (S)-3-Hydroxy-3-methylglutaryl-CoA <=> Acetoacetate. (S)-3-Hydroxy-3-methylglutaryl-CoA <=> Acetyl-CoA + Acetoacetate (R01360, EC 4.1.3.4). Catalysed by hydroxymethylglutaryl-CoA lyase: ABDB74_20340.

Reaction sequence 29 (genes listed for only part of it)
1. beta-D-Glucose 6-phosphate <=> D-Glucono-1,5-lactone 6-phosphate. Reaction R02736 or R10907.
2. D-Glucono-1,5-lactone 6-phosphate <=> 6-Phospho-D-gluconate. D-Glucono-1,5-lactone 6-phosphate + H2O <=> 6-Phospho-D-gluconate (R02035, EC 3.1.1.31). Catalysed by 6-phosphogluconolactonase: pgl (ABDB74_12740).
3. 6-Phospho-D-gluconate <=> D-Ribulose 5-phosphate. 6-Phospho-D-gluconate + NADP+ <=> D-Ribulose 5-phosphate + CO2 + NADPH + H+ (R01528, EC 1.1.1.44). Catalysed by 6-phosphogluconate dehydrogenase: gnd (ABDB74_00015). Alternatively: 6-Phospho-D-gluconate + NAD+ <=> D-Ribulose 5-phosphate + CO2 + NADH + H+ (R10221, EC 1.1.1.343). Catalysed by 6-phosphogluconate dehydrogenase: gnd.
4. D-Ribulose 5-phosphate <=> D-Xylulose 5-phosphate. Reaction R01529 (rpe), as in step 4 of reaction sequence 17.
5. From the product of step 3: D-Ribulose 5-phosphate <=> D-Ribose 5-phosphate. Reaction R01056.
6. D-Ribose 5-phosphate + D-Xylulose 5-phosphate <=> Sedoheptulose 7-phosphate + D-Glyceraldehyde 3-phosphate. Reaction R01641 (tkt), as in step 3 of reaction sequence 17.
7. Sedoheptulose 7-phosphate + D-Glyceraldehyde 3-phosphate <=> D-Erythrose 4-phosphate + D-Fructose 6-phosphate. Reaction R08575.
8. D-Erythrose 4-phosphate + D-Xylulose 5-phosphate <=> D-Fructose 6-phosphate + D-Glyceraldehyde 3-phosphate. Reaction R01067 (tkt), as in step 1 of reaction sequence 17.
9. D-Fructose 6-phosphate <=> alpha-D-Glucose 6-phosphate. Reaction R13199.
10. alpha-D-Glucose 6-phosphate <=> beta-D-Glucose 6-phosphate. Reaction R02739.

Reaction sequence 30 (genes listed for only part of it)
1. L-Glutamate <=> L-Glutamyl-tRNA(Glu). tRNA(Glu) + L-Glutamate + ATP <=> L-Glutamyl-tRNA(Glu) + Diphosphate + AMP (R05578, EC 6.1.1.17). Catalysed by glutamyl-tRNA synthetase: gltX (ABDB74_15795).
2. L-Glutamyl-tRNA(Glu) <=> (S)-4-Amino-5-oxopentanoate. Reaction R04109.
3. (S)-4-Amino-5-oxopentanoate <=> 5-Aminolevulinate. 5-Aminolevulinate <=> (S)-4-Amino-5-oxopentanoate (R02272, EC 5.4.3.8). Catalysed by glutamate-1-semialdehyde 2,1-aminomutase: hemL (ABDB74_18435).
4. 5-Aminolevulinate <=> Porphobilinogen. 2 5-Aminolevulinate <=> Porphobilinogen + 2 H2O (R00036, EC 4.2.1.24). Catalysed by porphobilinogen synthase: hemB (ABDB74_18445).
5. Porphobilinogen <=> Hydroxymethylbilane. 4 Porphobilinogen + H2O <=> Hydroxymethylbilane + 4 Ammonia (R00084, EC 2.5.1.61). Catalysed by hydroxymethylbilane synthase: hemC (ABDB74_18455).
6. Hydroxymethylbilane <=> Uroporphyrinogen III. Reaction R03165.
7. Uroporphyrinogen III <=> Coproporphyrinogen III. Uroporphyrinogen III <=> Coproporphyrinogen III + 4 CO2 (R03197, EC 4.1.1.37). Catalysed by uroporphyrinogen decarboxylase: hemE (ABDB74_13005).
8. Coproporphyrinogen III <=> Protoporphyrinogen IX. Reaction R03220 or R06895.
9. Protoporphyrinogen IX <=> Protoporphyrin. Protoporphyrinogen IX + 3 Oxygen <=> Protoporphyrin + 3 Hydrogen peroxide (R03222, EC 1.3.3.4). Catalysed by protoporphyrinogen/coproporphyrinogen III oxidase: hemG (ABDB74_13000).
10. Protoporphyrin <=> Heme. Reaction R00310.

Reaction sequence 31 (genes listed for only part of it)
1. L-Glutamyl-tRNA(Glu) <=> (S)-4-Amino-5-oxopentanoate. Reaction R04109.
2. (S)-4-Amino-5-oxopentanoate <=> 5-Aminolevulinate. Reaction R02272 (hemL), as in step 3 of reaction sequence 30.
3. 5-Aminolevulinate <=> Porphobilinogen. Reaction R00036 (hemB), as in step 4 of reaction sequence 30.
4. Porphobilinogen <=> Hydroxymethylbilane. Reaction R00084 (hemC), as in step 5 of reaction sequence 30.
5. Hydroxymethylbilane <=> Uroporphyrinogen III. Reaction R03165.
6. Uroporphyrinogen III <=> Precorrin 2. 2 S-Adenosyl-L-methionine + Uroporphyrinogen III <=> 2 S-Adenosyl-L-homocysteine + Precorrin 2 (R03194, EC 2.1.1.107). Catalysed by uroporphyrin-III C-methyltransferase / precorrin-2 dehydrogenase / sirohydrochlorin ferrochelatase: cobA (ABDB74_02220), cobA (ABDB74_11455).
7. Precorrin 2 <=> Sirohydrochlorin. Precorrin 2 + NAD+ <=> Sirohydrochlorin + NADH + H+ (R03947, EC 1.3.1.76). Catalysed by uroporphyrin-III C-methyltransferase / precorrin-2 dehydrogenase / sirohydrochlorin ferrochelatase: cobA.
8. Sirohydrochlorin <=> Siroheme. Siroheme + 2 H+ <=> Fe2+ + Sirohydrochlorin (R02864, EC 4.99.1.4). Catalysed by uroporphyrin-III C-methyltransferase / precorrin-2 dehydrogenase / sirohydrochlorin ferrochelatase: cobA.

Reaction sequence 32 (genes listed for only part of it)
1. UDP <=> dUDP. Reaction R02018.
2. dUDP <=> dUTP. ATP + dUDP <=> ADP + dUTP (R02331, EC 2.7.4.6). Catalysed by nucleoside-diphosphate kinase: ndk.
3. dUTP <=> dUMP. dUTP + H2O <=> dUMP + Diphosphate (R02100, EC 3.6.1.23). Catalysed by dUTP diphosphatase: dut (ABDB74_13105).
4. dUMP <=> dTMP. dUMP + 5,10-Methylenetetrahydrofolate <=> Dihydrofolate + dTMP (R02101, EC 2.1.1.45). Catalysed by thymidylate synthase: ABDB74_14865. Alternatively: 5,10-Methylenetetrahydrofolate + dUMP + NADPH + H+ <=> Tetrahydrofolate + dTMP + NADP+ (R06613, EC 2.1.1.148). Catalysed by thymidylate synthase (FAD): thyX (ABDB74_14870).
5. dTMP <=> dTDP. ATP + dTMP <=> ADP + dTDP (R02094, EC 2.7.4.9). Catalysed by dTMP kinase: tmk (ABDB74_02395).
6. dTDP <=> dTTP. ATP + dTDP <=> ADP + dTTP (R02093, EC 2.7.4.6). Catalysed by nucleoside-diphosphate kinase: ndk.

Reaction sequence 33 (genes listed for only part of it)
1. L-Glutamyl-tRNA(Glu) <=> (S)-4-Amino-5-oxopentanoate. Reaction R04109.
2. (S)-4-Amino-5-oxopentanoate <=> 5-Aminolevulinate. Reaction R02272 (hemL), as in step 3 of reaction sequence 30.
3. 5-Aminolevulinate <=> Porphobilinogen. Reaction R00036 (hemB), as in step 4 of reaction sequence 30.
4. Porphobilinogen <=> Hydroxymethylbilane. Reaction R00084 (hemC), as in step 5 of reaction sequence 30.
5. Hydroxymethylbilane <=> Uroporphyrinogen III. Reaction R03165.
6. Uroporphyrinogen III <=> Coproporphyrinogen III. Reaction R03197 (hemE), as in step 7 of reaction sequence 30.
7. Coproporphyrinogen III <=> Coproporphyrin III. Coproporphyrinogen III + 3 Oxygen <=> Coproporphyrin III + 3 Hydrogen peroxide (R04178, EC 1.3.3.15). Catalysed by protoporphyrinogen/coproporphyrinogen III oxidase: hemG.
8. Coproporphyrin III <=> Fe-coproporphyrin III. Reaction R11329.
9. Fe-coproporphyrin III <=> Heme. Fe-coproporphyrin III + 2 Hydrogen peroxide <=> Heme + 2 CO2 + 4 H2O (R11522, EC 1.3.98.5). Catalysed by hydrogen peroxide-dependent heme synthase: hemQ (ABDB74_12990).

Reaction sequence 34 (genes listed for only part of it)
1. Phosphoenolpyruvate + D-Erythrose 4-phosphate <=> 2-Dehydro-3-deoxy-D-arabino-heptonate 7-phosphate. Phosphoenolpyruvate + D-Erythrose 4-phosphate + H2O <=> 2-Dehydro-3-deoxy-D-arabino-heptonate 7-phosphate + Orthophosphate (R01826, EC 2.5.1.54). Catalysed by 3-deoxy-7-phosphoheptulonate synthase: ABDB74_07650.
2. 2-Dehydro-3-deoxy-D-arabino-heptonate 7-phosphate <=> 3-Dehydroquinate. 2-Dehydro-3-deoxy-D-arabino-heptonate 7-phosphate <=> 3-Dehydroquinate + Orthophosphate (R03083, EC 4.2.3.4). Catalysed by 3-dehydroquinate synthase: aroB (ABDB74_08520).
3. 3-Dehydroquinate <=> 3-Dehydroshikimate. 3-Dehydroquinate <=> 3-Dehydroshikimate + H2O (R03084, EC 4.2.1.10). Catalysed by 3-dehydroquinate dehydratase II: aroQ (ABDB74_08525), aroQ (ABDB74_09445).
4. 3-Dehydroshikimate <=> Shikimate. Reaction R02413.
5. Shikimate <=> Shikimate 3-phosphate. Reaction R02412.
6. Shikimate 3-phosphate <=> 5-O-(1-Carboxyvinyl)-3-phosphoshikimate. Phosphoenolpyruvate + Shikimate 3-phosphate <=> Orthophosphate + 5-O-(1-Carboxyvinyl)-3-phosphoshikimate (R03460, EC 2.5.1.19). Catalysed by 3-phosphoshikimate 1-carboxyvinyltransferase: aroA (ABDB74_16540).
7. 5-O-(1-Carboxyvinyl)-3-phosphoshikimate <=> Chorismate. 5-O-(1-Carboxyvinyl)-3-phosphoshikimate <=> Chorismate + Orthophosphate (R01714, EC 4.2.3.5). Catalysed by chorismate synthase: aroC (ABDB74_08510).

Reaction sequence 35 (genes listed for only part of it)
1. D-Glucose 1-phosphate <=> ADP-glucose. ATP + D-Glucose 1-phosphate <=> Diphosphate + ADP-glucose (R00948, EC 2.7.7.27). Catalysed by glucose-1-phosphate adenylyltransferase: glgC (ABDB74_04300).
2. ADP-glucose <=> Amylose. Reaction R02421.
3. Amylose <=> Starch (R02110, EC 2.4.1.18). Catalysed by 1,4-alpha-glucan branching enzyme: glgB (ABDB74_16055).
4. Starch <=> Maltodextrin. Starch + n H2O <=> (n+1) Maltodextrin (R11261, EC 3.2.1.68). Catalysed by isoamylase: glgX (ABDB74_12850), glgX (ABDB74_16020).
5. Maltodextrin <=> 1-alpha-D-[(1->4)-alpha-D-Glucosyl](n-1)-alpha-D-glucopyranoside (R01824, EC 5.4.99.15). Catalysed by (1->4)-alpha-D-glucan 1-alpha-D-glucosylmutase: treY (ABDB74_12855).
6. 1-alpha-D-[(1->4)-alpha-D-Glucosyl](n-1)-alpha-D-glucopyranoside <=> alpha,alpha-Trehalose. 1-alpha-D-[(1->4)-alpha-D-Glucosyl](n-1)-alpha-D-glucopyranoside + H2O <=> alpha,alpha-Trehalose + Maltodextrin (R11256, EC 3.2.1.141). Catalysed by maltooligosyltrehalose trehalohydrolase: treZ (ABDB74_12875).

Reaction sequence 36 (genes listed for only part of it)
1. IMP <=> Xanthosine 5'-phosphate. Reaction R01130.
2. Xanthosine 5'-phosphate <=> GMP. ATP + Xanthosine 5'-phosphate + Ammonia <=> AMP + Diphosphate + GMP (R01230, EC 6.3.5.2). Catalysed by GMP synthase (glutamine-hydrolysing): guaA (ABDB74_17790). Alternatively: ATP + Xanthosine 5'-phosphate + L-Glutamine + H2O <=> AMP + Diphosphate + GMP + L-Glutamate (R01231, EC 6.3.5.2). Catalysed by GMP synthase (glutamine-hydrolysing): guaA.
3. GMP <=> GDP. ATP + GMP <=> ADP + GDP (R00332, EC 2.7.4.8). Catalysed by guanylate kinase: gmk (ABDB74_08635).
4. GDP <=> GTP. ATP + GDP <=> ADP + GTP (R00330, EC 2.7.4.6). Catalysed by nucleoside-diphosphate kinase: ndk.

Reaction sequence 37 (genes listed for only part of it)
1. ADP <=> dADP. Reaction R02017.
2. dADP <=> dATP. ATP + dADP <=> ADP + dATP (R01137, EC 2.7.4.6). Catalysed by nucleoside-diphosphate kinase: ndk.
3. New starting compound: GDP <=> dGDP. Reaction R02019.
4. dGDP <=> dGTP. ATP + dGDP <=> ADP + dGTP (R01857, EC 2.7.4.6). Catalysed by nucleoside-diphosphate kinase: ndk.
5. New starting compound: CDP <=> dCDP. Reaction R02024.
6. dCDP <=> dCTP. ATP + dCDP <=> ADP + dCTP (R02326, EC 2.7.4.6). Catalysed by nucleoside-diphosphate kinase: ndk.
7. New starting compound: UDP <=> dUDP. Reaction R02018.
8. dUDP <=> dUTP. Reaction R02331 (ndk), as in step 2 of reaction sequence 32.

Reaction sequence 38 (genes listed for only part of it)
1. 5-Amino-6-(1-D-ribitylamino)uracil <=> 5-Amino-5-(4-hydroxybenzyl)-6-(D-ribitylimino)-5,6-dihydrouracil. Reaction R12161.
2. 5-Amino-5-(4-hydroxybenzyl)-6-(D-ribitylimino)-5,6-dihydrouracil <=> 7,8-Didemethyl-8-hydroxy-5-deazariboflavin. Reaction R12162.
3. New starting compound: (2S)-2-Phospholactate <=> (2S)-Lactyl-2-diphospho-5'-guanosine. (2S)-2-Phospholactate + GTP <=> (2S)-Lactyl-2-diphospho-5'-guanosine + Diphosphate (R09397, EC 2.7.7.68). Catalysed by 2-phospho-L-lactate/phosphoenolpyruvate guanylyltransferase: cofC (ABDB74_15740).
4. (2S)-Lactyl-2-diphospho-5'-guanosine + 7,8-Didemethyl-8-hydroxy-5-deazariboflavin <=> Coenzyme F420-0. 7,8-Didemethyl-8-hydroxy-5-deazariboflavin + (2S)-Lactyl-2-diphospho-5'-guanosine <=> Coenzyme F420-0 + GMP (R09398, EC 2.7.8.28). Catalysed by LPPG:FO 2-phospho-L-lactate transferase: cofD (ABDB74_17205).
5. Coenzyme F420-0 <=> Coenzyme F420-1. Coenzyme F420-0 + GTP + L-Glutamate <=> Coenzyme F420-1 + GDP + Orthophosphate (R09399, EC 6.3.2.31). Catalysed by dehydro coenzyme F420 reductase / coenzyme F420-0:L-glutamate ligase / coenzyme F420-1:gamma-L-glutamate ligase: ABDB74_17210.
6. Coenzyme F420-1 <=> Coenzyme F420. Coenzyme F420-1 + GTP + L-Glutamate <=> Coenzyme F420 + GDP + Orthophosphate (R09400, EC 6.3.2.34). Catalysed by dehydro coenzyme F420 reductase / coenzyme F420-0:L-glutamate ligase / coenzyme F420-1:gamma-L-glutamate ligase: ABDB74_17210.

Reaction sequence 39
1. Chorismate <=> Prephenate (R01715, EC 5.4.99.5). Catalysed by chorismate mutase: aroH (ABDB74_09395).
2. Prephenate <=> Phenylpyruvate. Prephenate <=> Phenylpyruvate + H2O + CO2 (R01373, EC 4.2.1.51). Catalysed by prephenate dehydratase: pheA (ABDB74_01145).
3. Phenylpyruvate <=> L-Phenylalanine. L-Phenylalanine + 2-Oxoglutarate <=> Phenylpyruvate + L-Glutamate (R00694, EC 2.6.1.9). Catalysed by histidinol-phosphate aminotransferase: hisC.

Reaction sequence 40 (genes listed for only part of it)
1. L-Methionine <=> S-Adenosyl-L-methionine. Orthophosphate + Diphosphate + S-Adenosyl-L-methionine <=> ATP + L-Methionine + H2O (R00177, EC 2.5.1.6). Catalysed by S-adenosylmethionine synthetase: metK (ABDB74_08650).
2. S-Adenosyl-L-methionine <=> S-Adenosyl-L-homocysteine. Reaction R04858.
3. S-Adenosyl-L-homocysteine <=> L-Homocysteine. S-Adenosyl-L-homocysteine + H2O <=> Adenosine + L-Homocysteine (R00192, EC 3.13.2.1). Catalysed by adenosylhomocysteinase: ahcY (ABDB74_17140).
4. L-Serine + L-Homocysteine <=> L-Cystathionine. Reaction R01290 (ABDB74_16595), as in step 1 of reaction sequence 24.

Reaction sequence 41 (genes listed for only part of it)
1. UMP <=> UDP. ATP + UMP <=> ADP + UDP (R00158, EC 2.7.4.22). Catalysed by uridylate kinase: pyrH (ABDB74_15110).
2. UDP <=> UTP. ATP + UDP <=> ADP + UTP (R00156, EC 2.7.4.6). Catalysed by nucleoside-diphosphate kinase: ndk.
3. UTP <=> CTP. Reaction R00571 or R00573.
4. CTP <=> CDP. ATP + CDP <=> ADP + CTP (R00570, EC 2.7.4.6). Catalysed by nucleoside-diphosphate kinase: ndk.

Reaction sequence 42 (genes listed for only part of it)
1. L-Aspartate <=> Iminoaspartate. Reaction R00481 or R07410 or R07407.
2. Iminoaspartate <=> Quinolinate. Quinolinate + 2 H2O + Orthophosphate <=> Iminoaspartate + Glycerone phosphate (R04292, EC 2.5.1.72). Catalysed by quinolinate synthase: nadA (ABDB74_05710).
3. Quinolinate <=> Nicotinate D-ribonucleotide. Nicotinate D-ribonucleotide + Diphosphate + CO2 <=> Quinolinate + 5-Phospho-alpha-D-ribose 1-diphosphate (R03348, EC 2.4.2.19). Catalysed by nicotinate-nucleotide pyrophosphorylase (carboxylating): nadC (ABDB74_05700).
4. Nicotinate D-ribonucleotide <=> Deamino-NAD+. ATP + Nicotinate D-ribonucleotide <=> Diphosphate + Deamino-NAD+ (R03005, EC 2.7.7.18). Catalysed by nicotinate-nucleotide adenylyltransferase: nadD (ABDB74_06305).
5. Deamino-NAD+ <=> NAD+. Reaction R00189 or R00257.

Reaction sequence 43 (genes listed for only part of it)
1. D-Gluconic acid <=> 2-Dehydro-3-deoxy-D-gluconate. Reaction R01538.
2. 2-Dehydro-3-deoxy-D-gluconate <=> 2-Dehydro-3-deoxy-6-phospho-D-gluconate. ATP + 2-Dehydro-3-deoxy-D-gluconate <=> ADP + 2-Dehydro-3-deoxy-6-phospho-D-gluconate (R01541, EC 2.7.1.45). Catalysed by 2-dehydro-3-deoxygluconokinase: ABDB74_10280.
3. 2-Dehydro-3-deoxy-6-phospho-D-gluconate <=> D-Glyceraldehyde 3-phosphate + Pyruvate (R05605, EC 4.1.2.14). Catalysed by 2-dehydro-3-deoxyphosphogluconate aldolase / (4S)-4-hydroxy-2-oxoglutarate aldolase: eda (ABDB74_10275).
4. D-Glyceraldehyde 3-phosphate <=> 3-Phospho-D-glyceroyl phosphate. Reaction R01061 (gap), as in step 5 of reaction sequence 4.
5. 3-Phospho-D-glyceroyl phosphate <=> 3-Phospho-D-glycerate. Reaction R01512.

Reaction sequence 44 (genes listed for only part of it)
1. Phosphoenolpyruvate <=> Oxaloacetate. Orthophosphate + Oxaloacetate <=> H2O + Phosphoenolpyruvate + CO2 (R00345, EC 4.1.1.31). Catalysed by phosphoenolpyruvate carboxylase: ppc (ABDB74_03030).
2. Oxaloacetate <=> (S)-Malate. Reaction R00343.
3. (S)-Malate <=> Pyruvate + CO2. Reaction R00216.
4. Pyruvate <=> Phosphoenolpyruvate. ATP + Pyruvate + Orthophosphate <=> AMP + Phosphoenolpyruvate + Diphosphate (R00206, EC 2.7.9.1). Catalysed by pyruvate, orthophosphate dikinase: ABDB74_10090.

Reaction sequence 45 (genes listed for only part of it)
1. Carbamoyl phosphate + L-Ornithine <=> L-Citrulline. Carbamoyl phosphate + L-Ornithine <=> Orthophosphate + L-Citrulline (R01398, EC 2.1.3.3). Catalysed by ornithine carbamoyltransferase: argF (ABDB74_09165).
2. L-Citrulline + L-Aspartate <=> N-(L-Arginino)succinate. Reaction R01954.
3. N-(L-Arginino)succinate <=> L-Arginine + Fumarate. N-(L-Arginino)succinate <=> Fumarate + L-Arginine (R01086, EC 4.3.2.1). Catalysed by argininosuccinate lyase: argH (ABDB74_09180).

Reaction sequence 46
1. Starch <=> D-Glucose 1-phosphate. Starch + Orthophosphate <=> Amylose + D-Glucose 1-phosphate (R02111, EC 2.4.1.1). Catalysed by glycogen phosphorylase: glgP (ABDB74_16035); 4-alpha-glucanotransferase: malQ (ABDB74_08800).
2. D-Glucose 1-phosphate <=> D-Glucose 6-phosphate (R08639, EC 5.4.2.2). Catalysed by phosphoglucomutase: pgm.

Further reactions
  Acetoacetyl-[acp] <=> (3R)-3-Hydroxybutanoyl-[acyl-carrier protein]. (3R)-3-Hydroxybutanoyl-[acyl-carrier protein] + NADP+ <=> Acetoacetyl-[acp] + NADPH + H+ (R04533, EC 1.1.1.100). Catalysed by 3-oxoacyl-[acyl-carrier protein] reductase: ABDB74_14215.
  3-Oxohexanoyl-[acp] <=> (3R)-3-Hydroxyhexanoyl-[acyl-carrier protein]. (3R)-3-Hydroxyhexanoyl-[acyl-carrier protein] + NADP+ <=> 3-Oxohexanoyl-[acp] + NADPH + H+ (R04953, EC 1.1.1.100). Catalysed by 3-oxoacyl-[acyl-carrier protein] reductase: ABDB74_14215.
  3-Oxooctanoyl-[acp] <=> (3R)-3-Hydroxyoctanoyl-[acyl-carrier protein]. (3R)-3-Hydroxyoctanoyl-[acyl-carrier protein] + NADP+ <=> 3-Oxooctanoyl-[acp] + NADPH + H+ (R04536, EC 1.1.1.100). Catalysed by 3-oxoacyl-[acyl-carrier protein] reductase: ABDB74_14215.
  3-Oxodecanoyl-[acp] <=> (3R)-3-Hydroxydecanoyl-[acyl-carrier protein]. (3R)-3-Hydroxydecanoyl-[acyl-carrier protein] + NADP+ <=> 3-Oxodecanoyl-[acp] + NADPH (R04534, EC 1.1.1.100). Catalysed by 3-oxoacyl-[acyl-carrier protein] reductase: ABDB74_14215.
  3-Oxododecanoyl-[acp] <=> (3R)-3-Hydroxydodecanoyl-[acyl-carrier protein]. (3R)-3-Hydroxydodecanoyl-[acyl-carrier protein] + NADP+ <=> 3-Oxododecanoyl-[acp] + NADPH + H+ (R04964, EC 1.1.1.100). Catalysed by 3-oxoacyl-[acyl-carrier protein] reductase: ABDB74_14215.
  3-Oxotetradecanoyl-[acp] <=> (3R)-3-Hydroxytetradecanoyl-[acyl-carrier protein]. (3R)-3-Hydroxytetradecanoyl-[acyl-carrier protein] + NADP+ <=> 3-Oxotetradecanoyl-[acp] + NADPH + H+ (R04566, EC 1.1.1.100). Catalysed by 3-oxoacyl-[acyl-carrier protein] reductase: ABDB74_14215.
  3-Oxohexadecanoyl-[acp] <=> (3R)-3-Hydroxypalmitoyl-[acyl-carrier protein]. (3R)-3-Hydroxypalmitoyl-[acyl-carrier protein] + NADP+ <=> 3-Oxohexadecanoyl-[acp] + NADPH + H+ (R04543, EC 1.1.1.100). Catalysed by 3-oxoacyl-[acyl-carrier protein] reductase: ABDB74_14215.
  Palmitoyl-CoA <=> trans-Hexadec-2-enoyl-CoA. Palmitoyl-CoA + FAD <=> trans-Hexadec-2-enoyl-CoA + FADH2 (R01279, EC 1.3.8.7). Catalysed by acyl-CoA dehydrogenase: ABDB74_10165, ABDB74_14155.
  Tetradecanoyl-CoA <=> trans-Tetradec-2-enoyl-CoA. Tetradecanoyl-CoA + FAD <=> trans-Tetradec-2-enoyl-CoA + FADH2 (R03990, EC 1.3.8.7). Catalysed by acyl-CoA dehydrogenase: ABDB74_10165, ABDB74_14155.
  Lauroyl-CoA <=> 2-trans-Dodecenoyl-CoA. Lauroyl-CoA + FAD <=> 2-trans-Dodecenoyl-CoA + FADH2 (R03857, EC 1.3.8.7). Catalysed by acyl-CoA dehydrogenase: ABDB74_10165, ABDB74_14155.
  Decanoyl-CoA <=> trans-Dec-2-enoyl-CoA. Decanoyl-CoA + FAD <=> trans-Dec-2-enoyl-CoA + FADH2 (R04754, EC 1.3.8.7). Catalysed by acyl-CoA dehydrogenase: ABDB74_10165, ABDB74_14155.
  Octanoyl-CoA <=> trans-Oct-2-enoyl-CoA. Octanoyl-CoA + FAD <=> trans-Oct-2-enoyl-CoA + FADH2 (R03777, EC 1.3.8.7). Catalysed by acyl-CoA dehydrogenase: ABDB74_10165, ABDB74_14155.
  Hexanoyl-CoA <=> trans-Hex-2-enoyl-CoA. Hexanoyl-CoA + FAD <=> trans-Hex-2-enoyl-CoA + FADH2 (R04751, EC 1.3.8.7). Catalysed by acyl-CoA dehydrogenase: ABDB74_10165, ABDB74_14155.
  3-Oxohexanoyl-CoA <=> Butanoyl-CoA + Acetyl-CoA. Acetyl-CoA + Butanoyl-CoA <=> CoA + 3-Oxohexanoyl-CoA (R01177, EC 2.3.1.9). Catalysed by acetyl-CoA C-acetyltransferase: ABDB74_01290, ABDB74_05480.
  Butanoyl-CoA <=> Crotonoyl-CoA. Butanoyl-CoA + FAD <=> FADH2 + Crotonoyl-CoA (R01175, EC 1.3.8.7). Catalysed by acyl-CoA dehydrogenase: ABDB74_10165, ABDB74_14155.
  Acetoacetyl-CoA <=> Acetyl-CoA. 2 Acetyl-CoA <=> CoA + Acetoacetyl-CoA (R00238, EC 2.3.1.9). Catalysed by acetyl-CoA C-acetyltransferase: ABDB74_01290, ABDB74_05480.
  (25R)-3alpha,7alpha,12alpha-Trihydroxy-5beta-cholestan-26-oyl-CoA <=> (25S)-3alpha,7alpha,12alpha-Trihydroxy-5beta-cholestan-26-oyl-CoA (R08734, EC 5.1.99.4). Catalysed by alpha-methylacyl-CoA racemase: ABDB74_20290.
  (25R)-3alpha,7alpha-Dihydroxy-5beta-cholestanoyl-CoA <=> (25S)-3alpha,7alpha-Dihydroxy-5beta-cholestanoyl-CoA (R08739, EC 5.1.99.4). Catalysed by alpha-methylacyl-CoA racemase: ABDB74_20290.
  Acetyl-CoA <=> Malonyl-CoA. ATP + Acetyl-CoA + HCO3- <=> ADP + Orthophosphate + Malonyl-CoA (R00742, EC 6.4.1.2). Catalysed by acetyl-CoA carboxylase biotin carboxyl carrier protein: ABDB74_16500.
  (S)-Methylmalonyl-CoA <=> (R)-Methylmalonyl-CoA. (R)-Methylmalonyl-CoA <=> (S)-Methylmalonyl-CoA (R02765, EC 5.1.99.1). Catalysed by methylmalonyl-CoA/ethylmalonyl-CoA epimerase: mce (ABDB74_16105).
  Long-chain trans-2-enoyl-[acyl-carrier protein] => Long-chain acyl-[acyl-carrier protein]. Long-chain acyl-[acyl-carrier protein] + NAD+ <=> Long-chain trans-2-enoyl-[acyl-carrier protein] + NADH + H+ (R13261, EC 1.3.1.118). Catalysed by meromycolic acid enoyl-[acyl-carrier protein] reductase: fabI (ABDB74_12350).
  Very-long-chain trans-2-enoyl-[acyl-carrier protein] => Very-long-chain acyl-[acyl-carrier protein]. Very-long-chain acyl-[acyl-carrier protein] + NAD+ <=> Very-long-chain trans-2-enoyl-[acyl-carrier protein] + NADH + H+ (R13265, EC 1.3.1.118). Catalysed by meromycolic acid enoyl-[acyl-carrier protein] reductase: fabI.
  Ultra-long-chain mono-unsaturated trans-2-enoyl-[acyl-carrier protein] <=> Ultra-long-chain mono-unsaturated acyl-[acyl-carrier protein]. Ultra-long-chain mono-unsaturated acyl-[acyl-carrier protein] + NAD+ <=> Ultra-long-chain mono-unsaturated trans-2-enoyl-[acyl-carrier protein] + NADH + H+ (R13269, EC 1.3.1.118). Catalysed by meromycolic acid enoyl-[acyl-carrier protein] reductase: fabI.
  Ultra-long-chain di-unsaturated trans-2-enoyl-[acyl-carrier protein] <=> Ultra-long-chain di-unsaturated acyl-[acyl-carrier protein]. Ultra-long-chain di-unsaturated acyl-[acyl-carrier protein] + NAD+ <=> Ultra-long-chain di-unsaturated trans-2-enoyl-[acyl-carrier protein] + NADH + H+ (R13273, EC 1.3.1.118). Catalysed by meromycolic acid enoyl-[acyl-carrier protein] reductase: fabI.
  (2S)-Ethylmalonyl-CoA <=> (2R)-Ethylmalonyl-CoA (R09979, EC 5.1.99.1). Catalysed by methylmalonyl-CoA/ethylmalonyl-CoA epimerase: mce.
  2-Oxoglutarate <=> L-Glutamate. L-Glutamate + NADP+ + H2O <=> 2-Oxoglutarate + Ammonia + NADPH + H+ (R00248, EC 1.4.1.13, 1.4.1.4). Catalysed by glutamate dehydrogenase (NADP+): gdhA (ABDB74_19695); glutamate synthase (NADPH) large chain: gltB (ABDB74_08190); glutamate synthase (NADPH) small chain: ABDB74_08195.
  D-Erythrose 4-phosphate + Glycerone phosphate <=> Sedoheptulose 1,7-bisphosphate. Sedoheptulose 1,7-bisphosphate <=> Glycerone phosphate + D-Erythrose 4-phosphate (R01829, EC 4.1.2.13). Catalysed by fructose-bisphosphate aldolase, class II: fbaA.
  GTP <=> Formamidopyrimidine nucleoside triphosphate. GTP + H2O <=> Formamidopyrimidine nucleoside triphosphate (R00428, EC 3.5.4.16). Catalysed by GTP cyclohydrolase IA: folE (ABDB74_02440).
  Formamidopyrimidine nucleoside triphosphate <=> 2,5-Diaminopyrimidine nucleoside triphosphate. Formamidopyrimidine nucleoside triphosphate + H2O <=> 2,5-Diaminopyrimidine nucleoside triphosphate + Formate (R05046, EC 3.5.4.16). Catalysed by GTP cyclohydrolase IA: folE.
  2,5-Diaminopyrimidine nucleoside triphosphate <=> 2,5-Diamino-6-(5'-triphosphoryl-3',4'-trihydroxy-2'-oxopentyl)-amino-4-oxopyrimidine (R05048, EC 3.5.4.16). Catalysed by GTP cyclohydrolase IA: folE.
  2,5-Diamino-6-(5'-triphosphoryl-3',4'-trihydroxy-2'-oxopentyl)-amino-4-oxopyrimidine <=> 7,8-Dihydroneopterin 3'-triphosphate. 7,8-Dihydroneopterin 3'-triphosphate + H2O <=> 2,5-Diamino-6-(5'-triphosphoryl-3',4'-trihydroxy-2'-oxopentyl)-amino-4-oxopyrimidine (R04639, EC 3.5.4.16). Catalysed by GTP cyclohydrolase IA: folE.
  7,8-Dihydroneopterin <=> 6-(Hydroxymethyl)-7,8-dihydropterin. 7,8-Dihydroneopterin <=> Glycolaldehyde + 6-(Hydroxymethyl)-7,8-dihydropterin (R03504, EC 4.1.2.25). Catalysed by 7,8-dihydroneopterin aldolase/epimerase/oxygenase: folB (ABDB74_02450).
  6-(Hydroxymethyl)-7,8-dihydropterin <=> 6-Hydroxymethyl-7,8-dihydropterin diphosphate. ATP + 6-(Hydroxymethyl)-7,8-dihydropterin <=> AMP + 6-Hydroxymethyl-7,8-dihydropterin diphosphate (R03503, EC 2.7.6.3). Catalysed by 2-amino-4-hydroxy-6-hydroxymethyldihydropteridine diphosphokinase: folK (ABDB74_02455).
  6-(Hydroxymethyl)-7,8-dihydropterin <=> Dihydropteroate. 6-(Hydroxymethyl)-7,8-dihydropterin + 4-Aminobenzoate <=> Dihydropteroate + H2O (R03066, EC 2.5.1.15). Catalysed by dihydropteroate synthase: folP (ABDB74_02445).
  6-Hydroxymethyl-7,8-dihydropterin diphosphate <=> Dihydropteroate. 6-Hydroxymethyl-7,8-dihydropterin diphosphate + 4-Aminobenzoate <=> Diphosphate + Dihydropteroate (R03067, EC 2.5.1.15). Catalysed by dihydropteroate synthase: folP.
  5'-Methylthioadenosine <=> S-Methyl-5-thio-D-ribose 1-phosphate. 5'-Methylthioadenosine + Orthophosphate <=> Adenine + S-Methyl-5-thio-D-ribose 1-phosphate (R01402, EC 2.4.2.28). Catalysed by purine-nucleoside/S-methyl-5'-thioadenosine phosphorylase / adenosine deaminase: pgeF (ABDB74_07925).
  Cobalt-sirohydrochlorin <=> Cobalt-factor III. Cobalt-sirohydrochlorin + S-Adenosyl-L-methionine <=> Cobalt-factor III + S-Adenosyl-L-homocysteine (R05808, EC 2.1.1.151). Catalysed by precorrin-2 C20-methyltransferase / precorrin-3B C17-methyltransferase: ABDB74_11375.
  Cobalt-precorrin 4 <=> Cobalt-precorrin 5A. Cobalt-precorrin 4 + S-Adenosyl-L-methionine <=> Cobalt-precorrin 5A + S-Adenosyl-L-homocysteine (R05810, EC 2.1.1.271). Catalysed by precorrin-4/cobalt-precorrin-4 C11-methyltransferase: cobM (ABDB74_11400).
  Cobalt-dihydro-precorrin 6 <=> Cobalt-precorrin 7. Cobalt-dihydro-precorrin 6 + S-Adenosyl-L-methionine <=> Cobalt-precorrin 7 + S-Adenosyl-L-homocysteine + CO2 (R07774, EC 2.1.1.196). Catalysed by precorrin-6B C5,15-methyltransferase / cobalt-precorrin-6B C5,C15-methyltransferase: cbiE (ABDB74_11405).

Name of this pathway: Metabolic pathways - Blastococcus montanus
KEGG pathway bmon01100
